# Cardiolipin Biosynthesis CL(20:2(11Z,14Z)/20:2(11Z,14Z)/16:1(9Z)/22:5(7Z,10Z,13Z,16Z,19Z)) (SMP0246648)

Organism: Homo sapiens
Category: Metabolite Pathway / Metabolic

## Description
Cardiolipin (CL) is an important component of the inner mitochondrial membrane where it constitutes about 20% of the total lipid composition. It is essential for the optimal function of numerous enzymes that are involved in mitochondrial energy metabolism (Wikipedia). Cardiolipin biosynthesis occurs mainly in the mitochondria, but there also exists an alternative synthesis route for CDP-diacylglycerol that takes place in the endoplasmic reticulum. This second route may supplement this pathway. All membrane-localized enzymes are coloured dark green in the image. First, dihydroxyacetone phosphate (or glycerone phosphate) from glycolysis is used by the cytosolic enzyme glycerol-3-phosphate dehydrogenase [NAD(+)] to synthesize sn-glycerol 3-phosphate. Second, the mitochondrial outer membrane enzyme glycerol-3-phosphate acyltransferase esterifies an acyl-group to the sn-1 position of sn-glycerol 3-phosphate to form 1-acyl-sn-glycerol 3-phosphate (lysophosphatidic acid or LPA). Third, the enzyme 1-acyl-sn-glycerol-3-phosphate acyltransferase converts LPA into phosphatidic acid (PA or 1,2-diacyl-sn-glycerol 3-phosphate) by esterifying an acyl-group to the sn-2 position of the glycerol backbone. PA is then transferred to the inner mitochondrial membrane to continue cardiolipin synthesis. Fourth, magnesium-dependent phosphatidate cytidylyltransferase catalyzes the conversion of PA into CDP-diacylglycerol. Fifth, CDP-diacylglycerol--glycerol-3-phosphate 3-phosphatidyltransferase synthesizes phosphatidylglycerophosphate (PGP). Sixth, phosphatidylglycerophosphatase and protein-tyrosine phosphatase dephosphorylates PGP to form phosphatidylglycerol (PG). Last, cardiolipin synthase catalyzes the synthesis of cardiolipin by transferring a phosphatidyl group from a second CDP-diacylglycerol to PG. It requires a divalent metal cation cofactor.

## Proteins
Glycerol-3-phosphate dehydrogenase [NAD(+)], cytoplasmic (GPD1, P21695); 1-Acyl-sn-glycerol-3-phosphate acyltransferase epsilon (AGPAT5, Q9NUQ2); Phosphatidate cytidylyltransferase 2 (CDS2, O95674); CDP-diacylglycerol--glycerol-3-phosphate 3-phosphatidyltransferase, mitochondrial (PGS1, Q32NB8); Phosphatidylglycerophosphatase and protein-tyrosine phosphatase 1 (PTPMT1, Q8WUK0); Cardiolipin synthase (CRLS1, Q9UJA2); Glycerol-3-phosphate acyltransferase

## Genes in the diagram
GPAM

## Metabolites
CDP-DG(16:1(9Z)/22:5(7Z,10Z,13Z,16Z,19Z)); Coenzyme A; Cytidine monophosphate; Cytidine triphosphate; Dihydroxyacetone phosphate; Eicosadienoyl-CoA; Glycerol 3-phosphate; Hydrogen Ion; LysoPA(20:2(11Z,14Z)/0:0); NAD; NADH; PA(20:2(11Z,14Z)/20:2(11Z,14Z)); PG(16:0/16:0); Phosphate; Pyrophosphate; Water

## Reactions among these elements
1. Dihydroxyacetone phosphate + NADH => Glycerol 3-phosphate + NAD; enzyme: Glycerol-3-phosphate dehydrogenase [NAD(+)], cytoplasmic (GPD1)
2. Eicosadienoyl-CoA + Glycerol 3-phosphate => Coenzyme A + LysoPA(20:2(11Z,14Z)/0:0); enzyme: Glycerol-3-phosphate acyltransferase (GPAM)
3. LysoPA(20:2(11Z,14Z)/0:0) + Eicosadienoyl-CoA => Coenzyme A + PA(20:2(11Z,14Z)/20:2(11Z,14Z)); enzyme: 1-Acyl-sn-glycerol-3-phosphate acyltransferase epsilon

## References
PMID 16678169, PMID 21173190, PMID 22409430, PMID 18238778, PMID 16460752, PMID 24549054, PMID 7772607, PMID 14702039, PMID 17974005